Solanum_tuberosum_SEED_model (dengxiao01/model_contorl): Glyoxylate and dicarboxylate metabolism
Organism: Solanum tuberosum
15 reactions and 21 genes.
The model file names no subsystems; reactions are grouped by the subsystem or pathway that their identifiers have in BiGG, VMH, KEGG or MetaCyc, so a group may be only a fragment of its pathway.

1. hydrogen-peroxide:hydrogen-peroxide oxidoreductase, EC 1.11.1.21, 1.11.1.6
   2 H2O2 => 2 H2O + O2  (cytosol_0)
   Genes: PGSC0003DMT400075611 or PGSC0003DMT400025653 or PGSC0003DMT400003986

2. hydrogen-peroxide:hydrogen-peroxide oxidoreductase, EC 1.11.1.21, 1.11.1.6
   2 H2O2 => 2 H2O + O2  (peroxisome_0)
   Genes: PGSC0003DMT400075611 or PGSC0003DMT400025653 or PGSC0003DMT400003986

3. Glycolate oxygen 2 oxidoreductase x0, EC 1.1.3.15
   O2 + Glycolate => H2O2 + Glyoxalate  (peroxisome_0)
   Genes: PGSC0003DMT400071115 or PGSC0003DMT400058920 or PGSC0003DMT400058960 or PGSC0003DMT400058959 or PGSC0003DMT400058950

4. isocitrate glyoxylate lyase succinate forming x0, EC 4.1.3.1
   D-threo-Isocitric acid <=> Succinate + Glyoxalate  (peroxisome_0)
   Genes: unknown gene

5. Formate:NAD+ oxidoreductase, EC 1.17.1.9, 1.2.1.2
   NAD + Formate => NADH + CO2  (cytosol_0)
   Genes: PGSC0003DMT400001303

6. Formate:NAD+ oxidoreductase, EC 1.17.1.9, 1.2.1.2
   NAD + Formate => NADH + CO2  (mitochondria_0)
   Genes: PGSC0003DMT400001303

7. glycine synthase, EC 1.4.4.2, 1.8.1.4, 2.1.2.10
   NAD + Glycine + Tetrahydrofolate => NADH + CO2 + NH3 + 5-10-Methylenetetrahydrofolate  (mitochondria_0)
   Genes: PGSC0003DMT400042406 or (PGSC0003DMT400069840 or PGSC0003DMT400011741) or PGSC0003DMT400076966 or (PGSC0003DMT400005383 or PGSC0003DMT400027015 or PGSC0003DMT400052875)

8. glycolaldehyde:NAD+ oxidoreductase, EC 1.2.1.21
   H2O + NAD + Glycolaldehyde <=> NADH + 2 H+ + Glycolate  (cytosol_0)
   Genes: unknown gene

9. 2-Phosphoglycolate phosphohydrolase, EC 3.1.3.18
   H2O + 2-Phosphoglycolate <=> Phosphate + Glycolate  (cytosol_0)
   Genes: PGSC0003DMT400050813 or PGSC0003DMT400041729

10. 2-Phosphoglycolate phosphohydrolase, EC 3.1.3.18
   H2O + 2-Phosphoglycolate <=> Phosphate + Glycolate  (nucleus_0)
   Genes: PGSC0003DMT400050813 or PGSC0003DMT400041729

11. D Ribulose 1 5 bisphosphate oxygenase d0, EC 4.1.1.-, 4.1.1.39
   O2 + D-Ribulose 1,5-bisphosphate => 2 H+ + 3-Phosphoglycerate + 2-Phosphoglycolate  (stroma_0)
   Genes: PGSC0003DMT400083063 or (PGSC0003DMT400050381 or PGSC0003DMT400062138)

12. 2-Phosphoglycolate phosphohydrolase, EC 3.1.3.18
   H2O + 2-Phosphoglycolate <=> Phosphate + Glycolate  (stroma_0)
   Genes: PGSC0003DMT400050813 or PGSC0003DMT400041729

13. Glycolate oxygen 2 oxidoreductase d0, EC 1.1.3.15
   O2 + Glycolate => H2O2 + Glyoxalate  (stroma_0)
   Genes: PGSC0003DMT400071115 or PGSC0003DMT400058920 or PGSC0003DMT400058960 or PGSC0003DMT400058959 or PGSC0003DMT400058950

14. D Ribulose 1 5 bisphosphate oxygenase x0, EC 4.1.1.-, 4.1.1.39
   O2 + D-Ribulose 1,5-bisphosphate => 2 H+ + 3-Phosphoglycerate + 2-Phosphoglycolate  (peroxisome_0)
   Genes: PGSC0003DMT400050381 or PGSC0003DMT400062138

15. isocitrate glyoxylate lyase succinate forming, EC 4.1.3.1
   D-threo-Isocitric acid <=> Succinate + Glyoxalate  (cytosol_0)
   Genes: unknown gene